Lysine metabolism in Komagataella phaffii GS115
Subsystem of pcSecPichia_NG (edkerk/pcSecYeastSpecies), a genome-scale metabolic model of Komagataella phaffii GS115. It holds 4 reactions.
The model file names no subsystems; reactions are grouped by the subsystem or pathway that their identifiers have in BiGG, VMH, KEGG or MetaCyc, so a group may be only a fragment of its pathway.

1. glutaryl-CoA dehydrogenase (citosol), EC 1.3.8.6, 1.3.99.7
   NAD+ + Glutaryl-CoA => CO2 + NADH + Crotonoyl-CoA  (cytoplasm)

2. trimethyllysine dioxygenase, EC 1.14.11.8
   2-Oxoglutarate + Oxygen + N6,N6,N6-Trimethyl-L-lysine => H+ + CO2 + Succinate + 3-Hydroxy-N6,N6,N6-trimethyl-L-lysine  (cytoplasm)

3. glycine hydroxymethyltransferase, EC 4.1.2.-
   H+ + 3-Hydroxy-N6,N6,N6-trimethyl-L-lysine => Glycine + 4-Trimethylammoniobutanal  (cytoplasm)

4. 4-trimethylaminobutyraldehyde dehydrogenase, EC 1.2.1.47
   H2O + NAD+ + 4-Trimethylammoniobutanal => 2 H+ + NADH + 4-Trimethylammoniobutanoate  (cytoplasm)